AAA044N04 (celawson87/reverseEcology): genome-scale metabolic model of an organism or community that the file does not name
File AAA044N04.xml in the GitHub repository celawson87/reverseEcology.

The model has 587 reactions, 682 metabolites and 320 genes. Metabolites by compartment: cytosol 681, extracellular 1.
The model file names no subsystems; reactions are grouped by the subsystem or pathway that their identifiers have in BiGG, VMH, KEGG or MetaCyc, so a group may be only a fragment of its pathway.

Subsystems (reactions, genes):
- Reactions with no subsystem: 195, 79
- Purine metabolism: 42, 24
- Pyrimidine metabolism: 31, 24
- Fatty acid biosynthesis: 25, 7
- Glycine, serine and threonine metabolism: 15, 16
- Glycolysis / Gluconeogenesis: 15, 20
- Valine, leucine and isoleucine degradation: 15, 6
- Phenylalanine, tyrosine and tryptophan biosynthesis: 14, 13
- Cysteine and methionine metabolism: 12, 12
- Arginine and proline metabolism: 12, 17
- Fatty acid elongation: 12, 3
- Folate biosynthesis: 11, 7
- Pantothenate and CoA biosynthesis: 11, 8
- Citrate cycle (TCA cycle): 10, 8
- Terpenoid backbone biosynthesis: 10, 6
- Pentose phosphate pathway: 10, 9
- Nicotinate and nicotinamide metabolism: 10, 9
- Valine, leucine and isoleucine biosynthesis: 8, 6
- Galactose metabolism: 8, 6
- Alanine, aspartate and glutamate metabolism: 7, 10
- Amino sugar and nucleotide sugar metabolism: 6, 6
- Vitamin B6 metabolism: 6, 6
- Histidine metabolism: 5, 9
- Transport: 5, 24
- Ubiquinone and other terpenoid-quinone biosynthesis: 5, 5
- Starch and sucrose metabolism: 5, 6
- Glycerophospholipid metabolism: 4, 2
- Propanoate metabolism: 4, 2
- One carbon pool by folate: 4, 3
- Porphyrin and chlorophyll metabolism: 4, 4
- Pentose and glucuronate interconversions: 3, 3
- Streptomycin biosynthesis: 3, 3
- Carotenoid biosynthesis: 3, 1
- Lysine biosynthesis: 3, 3
- Pyruvate metabolism: 3, 3
- Glycerolipid metabolism: 3, 8
- Butanoate metabolism: 3, 3
- Tryptophan metabolism: 3, 4
- Thiamine metabolism: 2, 2
- Fructose and mannose metabolism: 2, 3
- Methane metabolism: 2, 2
- Peptidoglycan biosynthesis: 2, 3
- D-Alanine metabolism: 2, 2
- Inositol phosphate metabolism: 2, 1
- Riboflavin metabolism: 2, 1
- beta-Alanine metabolism: 2, 2
- Glutathione metabolism: 2, 6
- Glyoxylate and dicarboxylate metabolism: 2, 2
- long-chain fatty acid activation: 2, 1
- Fatty Acid Degradation: 2, 3
- aerobic respiration I (cytochrome c): 2, 3
- Lysine degradation: 1, 1
- Naphthalene degradation: 1, 1
- Phenylalanine metabolism: 1, 1
- D-Glutamine and D-glutamate metabolism: 1, 1
- superpathway of chorismate metabolism: 1, 1
- ophiobolin F biosynthesis: 1, 1
- Carbon fixation in photosynthetic organisms: 1, 1
- Tyrosine metabolism: 1, 1
- ATP biosynthesis: 1, 4
- sedoheptulose bisphosphate bypass: 1, 1
- Cyanoamino acid metabolism: 1, 1
- Nitrogen metabolism: 1, 1
- superpathway of histidine, purine, and pyrimidine biosynthesis: 1, 2
- enterobacterial common antigen biosynthesis: 1, 2
- Carbon fixation pathways in prokaryotes: 1, 2
- (aminomethyl)phosphonate degradation: 1, 1